Pathway: Biosynthesis of secondary metabolites - Falco peregrinus (peregrine falcon) (part 2 of 2)
KEGG pathway fpg01110
Organism: Falco peregrinus (peregrine falcon) (Eukaryotes > Animals > Birds > Falconiformes)
Genes are placed on KEGG's reference pathway by orthology. The organism may not use every step.

[Further reactions]
- Phosphatidylserine <=> Phosphatidylethanolamine. Phosphatidylserine <=> Phosphatidylethanolamine + CO2 (R02055, EC 4.1.1.65). Catalysed by phosphatidylserine decarboxylase: PISD (101922588).
- Phosphatidylethanolamine <=> Phosphatidate. Phosphatidylethanolamine + H2O <=> Ethanolamine + Phosphatidate (R02051, EC 3.1.4.4). Catalysed by phospholipase D1/2: PLD1 (101923489); phospholipase D3/4: PLD4 (101910456), PLD3 (101919547).
- Phosphatidate <=> CDP-diacylglycerol. CTP + Phosphatidate <=> Diphosphate + CDP-diacylglycerol (R01799, EC 2.7.7.41). Catalysed by phosphatidate cytidylyltransferase: CDS1 (101911443), CDS2 (101912734).
- Phosphatidylcholine <=> Phosphatidate. Phosphatidylcholine + H2O <=> Phosphatidate + Choline (R01310, EC 3.1.4.4). Catalysed by phospholipase D1/2: PLD1; phospholipase D3/4: PLD4, PLD3.
- Phosphatidate <=> 1-Acyl-sn-glycerol 3-phosphate. Phosphatidate + CoA <=> 1-Acyl-sn-glycerol 3-phosphate + Acyl-CoA (R02241, EC 2.3.1.51). Catalysed by lysophosphatidate acyltransferase: AGPAT2 (101911494), 101911752, AGPAT1 (101912809); lysocardiolipin and lysophospholipid acyltransferase: LCLAT1 (101918313); lysophospholipid acyltransferase 1/2: MBOAT1 (101918731), MBOAT2 (101923586); lysophosphatidic acid acyltransferase / lysophosphatidylinositol acyltransferase: AGPAT4 (101918192), AGPAT3 (101923526); lysophosphatidiate acyltransferase: AGPAT5 (101911519).
- 1,2-Diacyl-sn-glycerol <=> Phosphatidate. ATP + 1,2-Diacyl-sn-glycerol <=> ADP + Phosphatidate (R02240, EC 2.7.1.107). Catalysed by diacylglycerol kinase (ATP): DGKB (101911132), 101912681, DGKD (101914044), DGKZ (101915215), DGKQ (101918153), DGKH (101918541), DGKI (101919322), DGKE (101921608), 101924892.
- Links Triacylglycerol and 1,2-Diacyl-sn-glycerol. Triacylglycerol + CoA <=> 1,2-Diacyl-sn-glycerol + Acyl-CoA (R02251, EC 2.3.1.20). Catalysed by diacylglycerol O-acyltransferase 1: DGAT1 (106112364); diacylglycerol O-acyltransferase 2: 101917877, DGAT2 (101924658).
- Phosphatidylcholine <=> (9Z,12Z,15Z)-Octadecatrienoic acid. Phosphatidylcholine + H2O <=> 1-Acyl-sn-glycero-3-phosphocholine + (9Z,12Z,15Z)-Octadecatrienoic acid (R07859, EC 3.1.1.4). Catalysed by secretory phospholipase A2: PLA2G1B (101912549), 101916058, PLA2G12A (101917413), 101923379, 101923767, PLA2G12B (101923873), PLA2G10 (101924753); phospholipase B1, membrane-associated: PLB1 (101915961); cytosolic phospholipase A2: PLA2G4C (101915779), PLA2G4A (101918580), 101920043, 101922121, PLA2G4B (101922643), 101924845, PLA2G4E (101925011), PLA2G4F (101925028); calcium-independent phospholipase A2: PLA2G6 (101918608).
- Phosphatidylethanolamine <=> 1,2-Diacyl-sn-glycerol. Phosphatidylethanolamine + H2O <=> 1,2-Diacyl-sn-glycerol + Ethanolamine phosphate (R02052, EC 3.1.4.62). Catalysed by sphingomyelin synthase / ceramide phosphoethanolamine synthase / phosphatidylethanolamine phospholipase C: SGMS2 (101912331), SGMS1 (101914270); ceramide phosphoethanolamine synthase / phosphatidylethanolamine phospholipase C: SAMD8 (101915066).
- Phosphatidylethanolamine <=> Phosphatidyl-N-methylethanolamine. S-Adenosyl-L-methionine + Phosphatidylethanolamine <=> S-Adenosyl-L-homocysteine + Phosphatidyl-N-methylethanolamine (R02056, EC 2.1.1.17). Catalysed by phosphatidylethanolamine/phosphatidyl-N-methylethanolamine N-methyltransferase: PEMT (101915767).
- Phosphatidyl-N-methylethanolamine <=> Phosphatidyl-N-dimethylethanolamine. S-Adenosyl-L-methionine + Phosphatidyl-N-methylethanolamine <=> S-Adenosyl-L-homocysteine + Phosphatidyl-N-dimethylethanolamine (R03424, EC 2.1.1.71). Catalysed by phosphatidylethanolamine/phosphatidyl-N-methylethanolamine N-methyltransferase: PEMT.
- Phosphatidyl-N-dimethylethanolamine <=> Phosphatidylcholine. S-Adenosyl-L-methionine + Phosphatidyl-N-dimethylethanolamine <=> S-Adenosyl-L-homocysteine + Phosphatidylcholine (R01320, EC 2.1.1.71). Catalysed by phosphatidylethanolamine/phosphatidyl-N-methylethanolamine N-methyltransferase: PEMT.
- Phosphatidylethanolamine <=> 1,2-Diacyl-sn-glycerol. CDP-ethanolamine + 1,2-Diacyl-sn-glycerol <=> CMP + Phosphatidylethanolamine (R02057, EC 2.7.8.1). Catalysed by ethanolaminephosphotransferase: 101914189, SELENOI (101923994); choline/ethanolamine phosphotransferase: CEPT1 (101917473).
- Phosphatidylserine <=> Phosphatidylethanolamine. Phosphatidylethanolamine + L-Serine <=> Phosphatidylserine + Ethanolamine (R07376, EC 2.7.8.29). Catalysed by phosphatidylserine synthase 2: PTDSS2 (101915281).
- ADP <=> ATP. ATP + NDP <=> ADP + Nucleoside triphosphate (R00331, EC 2.7.4.6). Catalysed by nucleoside-diphosphate kinase: NME7 (101910861), 101919052, NME3 (101920261), NME4 (101920912), 101923796, NME6 (106112858); adenylate/nucleoside-diphosphate kinase: AK9 (101917432).
- L-Ornithine <=> L-Glutamate 5-semialdehyde. L-Ornithine + 2-Oxoglutarate <=> L-Glutamate 5-semialdehyde + L-Glutamate (R00667, EC 2.6.1.13). Catalysed by ornithine--oxo-acid transaminase: OAT (101915373).
- L-Glutamate 5-semialdehyde <=> L-Glutamyl 5-phosphate. L-Glutamate 5-semialdehyde + Orthophosphate + NADP+ <=> L-Glutamyl 5-phosphate + NADPH + H+ (R03313, EC 1.2.1.41). Catalysed by delta-1-pyrroline-5-carboxylate synthetase: ALDH18A1.
- L-Ornithine <=> Putrescine. L-Ornithine <=> Putrescine + CO2 (R00670, EC 4.1.1.17). Catalysed by ornithine decarboxylase: ODC1 (101916309).
- N-Methylputrescine <=> 1-Methylpyrrolinium. N-Methylputrescine + Oxygen + H+ <=> 1-Methylpyrrolinium + Hydrogen peroxide + Ammonia (R04027, EC 1.4.3.21). Catalysed by primary-amine oxidase: AOC3, 101917818, 101918169.
- S-Adenosylmethioninamine + Putrescine <=> Spermidine. S-Adenosylmethioninamine + Putrescine <=> 5'-Methylthioadenosine + Spermidine (R01920, EC 2.5.1.16). Catalysed by spermidine synthase: SRM (101911550).
- sn-Glycerol 3-phosphate <=> Glycerone phosphate. sn-Glycerol 3-phosphate + NAD+ <=> Glycerone phosphate + NADH + H+ (R00842, EC 1.1.1.8). Catalysed by glycerol-3-phosphate dehydrogenase (NAD+): GPD1 (101911770), GPD1L (101914130), 101923280.
- sn-Glycerol 3-phosphate <=> Glycerone phosphate. sn-Glycerol 3-phosphate + FAD <=> Glycerone phosphate + FADH2 (R00848, EC 1.1.5.3). Catalysed by glycerol-3-phosphate dehydrogenase: GPD2 (101912742).
- sn-Glycerol 3-phosphate <=> 1-Acyl-sn-glycerol 3-phosphate. sn-Glycerol 3-phosphate + Acyl-CoA <=> 1-Acyl-sn-glycerol 3-phosphate + CoA (R00851, EC 2.3.1.15). Catalysed by glycerol-3-phosphate O-acyltransferase 1/2: GPAM (101912979), GPAT2 (101921843); glycerol-3-phosphate O-acyltransferase 3/4: AGPAT9 (101910397), GPAT4 (101914971), 101924991.
- D-Ribulose 5-phosphate <=> D-Xylulose 5-phosphate (R01529, EC 5.1.3.1). Catalysed by ribulose-phosphate 3-epimerase: RPE (101920569).
- 4-Hydroxy-3-polyprenylbenzoate <=> 3,4-Dihydroxy-5-polyprenylbenzoate. 4-Hydroxy-3-polyprenylbenzoate + 2 Reduced [2Fe-2S] ferredoxin + Oxygen + 2 H+ <=> 3,4-Dihydroxy-5-polyprenylbenzoate + 2 Oxidized [2Fe-2S] ferredoxin + H2O (R08770, EC 1.14.15.45). Catalysed by 4-hydroxy-3-polyprenylbenzoate 5-hydroxylase / 2-methoxy-6-polyprenylphenol 4-hydroxylase: COQ6 (101918589).
- 3,4-Dihydroxy-5-polyprenylbenzoate <=> 3-Methoxy-4-hydroxy-5-polyprenylbenzoate. 3,4-Dihydroxy-5-polyprenylbenzoate + S-Adenosyl-L-methionine <=> 3-Methoxy-4-hydroxy-5-polyprenylbenzoate + S-Adenosyl-L-homocysteine (R08771, EC 2.1.1.114). Catalysed by polyprenyldihydroxybenzoate methyltransferase / 3-demethylubiquinol 3-O-methyltransferase: COQ3 (101922657).
- 3-Methoxy-4-hydroxy-5-polyprenylbenzoate <=> 2-Polyprenyl-6-methoxyphenol. 3-Methoxy-4-hydroxy-5-polyprenylbenzoate <=> 2-Polyprenyl-6-methoxyphenol + CO2 (R08772, EC 4.1.1.130). Catalysed by 4-hydroxy-3-methoxy-5-polyprenylbenzoate decarboxylase: COQ4 (101920973).
- 2-Polyprenyl-6-methoxyphenol <=> 2-Polyprenyl-6-methoxy-1,4-benzoquinone. 2-Polyprenyl-6-methoxyphenol + Oxygen <=> 2-Polyprenyl-6-methoxy-1,4-benzoquinone + H2O (R08773, EC 1.14.13.-). Catalysed by 4-hydroxy-3-polyprenylbenzoate 5-hydroxylase / 2-methoxy-6-polyprenylphenol 4-hydroxylase: COQ6.
- 2-Polyprenyl-6-methoxy-1,4-benzoquinone <=> 2-Polyprenyl-3-methyl-6-methoxy-1,4-benzoquinone. 2-Polyprenyl-6-methoxy-1,4-benzoquinone + S-Adenosyl-L-methionine <=> 2-Polyprenyl-3-methyl-6-methoxy-1,4-benzoquinone + S-Adenosyl-L-homocysteine (R08774). Catalysed by 2-methoxy-6-polyprenyl-1,4-benzoquinol methylase: COQ5.
- 2-Polyprenyl-3-methyl-6-methoxy-1,4-benzoquinone <=> 2-Polyprenyl-3-methyl-5-hydroxy-6-methoxy-1,4-benzoquinone. 2-Polyprenyl-3-methyl-6-methoxy-1,4-benzoquinone + Reduced acceptor + Oxygen <=> 2-Polyprenyl-3-methyl-5-hydroxy-6-methoxy-1,4-benzoquinone + Acceptor + H2O (R08775, EC 1.14.13.-). Catalysed by 3-demethoxyubiquinol 3-hydroxylase: COQ7.
- 2-Polyprenyl-3-methyl-5-hydroxy-6-methoxy-1,4-benzoquinone <=> Ubiquinone. 2-Polyprenyl-3-methyl-5-hydroxy-6-methoxy-1,4-benzoquinone + S-Adenosyl-L-methionine <=> Ubiquinone + S-Adenosyl-L-homocysteine (R08781, EC 2.1.1.64). Catalysed by polyprenyldihydroxybenzoate methyltransferase / 3-demethylubiquinol 3-O-methyltransferase: COQ3.
- 2-Polyprenyl-3-methyl-6-methoxy-1,4-benzoquinone <=> 2-Polyprenyl-3-methyl-5-hydroxy-6-methoxy-1,4-benzoquinone. 2-Polyprenyl-3-methyl-6-methoxy-1,4-benzoquinone + NADH + Oxygen <=> 2-Polyprenyl-3-methyl-5-hydroxy-6-methoxy-1,4-benzoquinone + NAD+ + H2O (R13408, EC 1.14.13.253). Catalysed by 3-demethoxyubiquinone 3-hydroxylase (NADH): COQ7.
- D-Fructose 6-phosphate <=> D-Fructose 1,6-bisphosphate. ATP + D-Fructose 6-phosphate <=> ADP + D-Fructose 1,6-bisphosphate (R00756, EC 2.7.1.11). Catalysed by 6-phosphofructokinase 1: PFKP (101910517), PFKL (101912820), PFKM (101919644).
- D-Fructose 1,6-bisphosphate <=> Glycerone phosphate + D-Glyceraldehyde 3-phosphate (R01068, EC 4.1.2.13). Catalysed by fructose-bisphosphate aldolase, class I: ALDOB (101916023), ALDOC (101916272), ALDOA (101919399).
- D-Glyceraldehyde 3-phosphate <=> Glycerone phosphate (R01015, EC 5.3.1.1). Catalysed by triosephosphate isomerase (TIM): TPI1 (101913933).
- D-Glyceraldehyde 3-phosphate <=> 3-Phospho-D-glyceroyl phosphate. D-Glyceraldehyde 3-phosphate + Orthophosphate + NAD+ <=> 3-Phospho-D-glyceroyl phosphate + NADH + H+ (R01061, EC 1.2.1.12). Catalysed by glyceraldehyde 3-phosphate dehydrogenase (phosphorylating): GAPDH (101917630).
- D-Glyceraldehyde 3-phosphate + D-Fructose 6-phosphate <=> D-Erythrose 4-phosphate + D-Xylulose 5-phosphate. D-Fructose 6-phosphate + D-Glyceraldehyde 3-phosphate <=> D-Erythrose 4-phosphate + D-Xylulose 5-phosphate (R01067, EC 2.2.1.1). Catalysed by transketolase: TKT (101911627).
- D-Glyceraldehyde 3-phosphate + Sedoheptulose 7-phosphate <=> D-Xylulose 5-phosphate + D-Ribose 5-phosphate. Sedoheptulose 7-phosphate + D-Glyceraldehyde 3-phosphate <=> D-Ribose 5-phosphate + D-Xylulose 5-phosphate (R01641, EC 2.2.1.1). Catalysed by transketolase: TKT.
- D-Ribose 5-phosphate <=> 5-Phospho-alpha-D-ribose 1-diphosphate. ATP + D-Ribose 5-phosphate <=> AMP + 5-Phospho-alpha-D-ribose 1-diphosphate (R01049, EC 2.7.6.1). Catalysed by ribose-phosphate pyrophosphokinase: PRPS1 (101912222), PRPS2 (101921820).
- D-Ribose 5-phosphate <=> D-Ribulose 5-phosphate (R01056, EC 5.3.1.6). Catalysed by ribose 5-phosphate isomerase A: RPIA (101923674).
- D-Glyceraldehyde 3-phosphate + Sedoheptulose 7-phosphate <=> D-Erythrose 4-phosphate + D-Fructose 6-phosphate. Sedoheptulose 7-phosphate + D-Glyceraldehyde 3-phosphate <=> D-Erythrose 4-phosphate + D-Fructose 6-phosphate (R08575, EC 2.2.1.2). Catalysed by transaldolase: TALDO1 (101922450).
- D-Fructose 6-phosphate <=> D-Fructose 1,6-bisphosphate. D-Fructose 1,6-bisphosphate + H2O <=> D-Fructose 6-phosphate + Orthophosphate (R00762, EC 3.1.3.11). Catalysed by fructose-1,6-bisphosphatase I: FBP2 (101914642), FBP1 (101914823).
- L-2-Aminoadipate <=> 2-Oxoadipate. L-2-Aminoadipate + 2-Oxoglutarate <=> 2-Oxoadipate + L-Glutamate (R01939, EC 2.6.1.39). Catalysed by kynurenine/2-aminoadipate aminotransferase: AADAT (101916601).
- 2-Oxoadipate <=> Glutaryl-CoA. 2-Oxoadipate + CoA + NAD+ <=> Glutaryl-CoA + CO2 + NADH + H+ (R01933, EC 1.2.1.-). Catalysed by dihydrolipoyl dehydrogenase: DLD; 2-oxoglutarate dehydrogenase E2 component (dihydrolipoamide succinyltransferase): DLST; 2-oxoadipate dehydrogenase E1 component: DHTKD1 (101914531).
- Glutaryl-CoA <=> Crotonoyl-CoA. Glutaryl-CoA + Electron-transferring flavoprotein <=> Crotonoyl-CoA + Reduced electron-transferring flavoprotein + CO2 (R02488, EC 1.3.8.6). Catalysed by glutaryl-CoA dehydrogenase: GCDH (106112397).
- L-2-Aminoadipate 6-semialdehyde <=> N6-(L-1,3-Dicarboxypropyl)-L-lysine. N6-(L-1,3-Dicarboxypropyl)-L-lysine + NAD+ + H2O <=> L-Glutamate + L-2-Aminoadipate 6-semialdehyde + NADH + H+ (R02313, EC 1.5.1.9). Catalysed by alpha-aminoadipic semialdehyde synthase: AASS (101923487).
- N6-(L-1,3-Dicarboxypropyl)-L-lysine <=> L-Lysine. N6-(L-1,3-Dicarboxypropyl)-L-lysine + NADP+ + H2O <=> L-Lysine + 2-Oxoglutarate + NADPH + H+ (R00716, EC 1.5.1.8). Catalysed by alpha-aminoadipic semialdehyde synthase: AASS.
- L-2-Aminoadipate <=> L-2-Aminoadipate 6-semialdehyde. L-2-Aminoadipate 6-semialdehyde + NAD+ + H2O <=> L-2-Aminoadipate + NADH + H+ (R03102, EC 1.2.1.31). Catalysed by aldehyde dehydrogenase family 7 member A1: ALDH7A1.
- L-2-Aminoadipate <=> L-2-Aminoadipate 6-semialdehyde. L-2-Aminoadipate 6-semialdehyde + NADP+ + H2O <=> L-2-Aminoadipate + NADPH + H+ (R03103, EC 1.2.1.31). Catalysed by aldehyde dehydrogenase family 7 member A1: ALDH7A1.
- Cephalosporin C <=> (7R)-7-(5-Carboxy-5-oxopentanoyl)aminocephalosporinate. Cephalosporin C + H2O + Oxygen <=> (7R)-7-(5-Carboxy-5-oxopentanoyl)aminocephalosporinate + Ammonia + Hydrogen peroxide (R07400, EC 1.4.3.3). Catalysed by D-amino-acid oxidase: DAO (101911513).
- S-Adenosyl-L-methionine <=> S-Adenosylmethioninamine. S-Adenosyl-L-methionine + H+ <=> S-Adenosylmethioninamine + CO2 (R00178, EC 4.1.1.50). Catalysed by S-adenosylmethionine decarboxylase: AMD1 (101910438).
- L-Arginine <=> Urea + L-Ornithine. L-Arginine + H2O <=> L-Ornithine + Urea (R00551, EC 3.5.3.1). Catalysed by arginase: ARG2 (101916967).
- L-Arginine <=> L-Citrulline. 2 L-Arginine + 4 Oxygen + 3 NADPH + 3 H+ <=> 2 Nitric oxide + 2 L-Citrulline + 3 NADP+ + 4 H2O (R00557, EC 1.14.13.39). Catalysed by nitric-oxide synthase, brain: NOS1 (101916747); nitric-oxide synthase, inducible: NOS2 (101921726); nitric-oxide synthase, endothelial: NOS3 (101918492).
- L-Arginine <=> Agmatine. L-Arginine <=> Agmatine + CO2 (R00566, EC 4.1.1.19). Catalysed by arginine decarboxylase: AZIN2 (101917938).
- Propanoyl-CoA <=> (S)-Methylmalonyl-CoA. ATP + Propanoyl-CoA + HCO3- <=> ADP + Orthophosphate + (S)-Methylmalonyl-CoA (R01859, EC 6.4.1.3). Catalysed by propionyl-CoA carboxylase alpha subunit: PCCA (101916837); propionyl-CoA carboxylase beta subunit: PCCB (101915463).
- Isocitrate <=> 2-Oxoglutarate. Isocitrate + NAD+ <=> 2-Oxoglutarate + CO2 + NADH + H+ (R00709, EC 1.1.1.41). Catalysed by isocitrate dehydrogenase (NAD+): IDH3A (101911234), IDH3B (101924179).
- Isocitrate <=> Oxalosuccinate. Isocitrate + NADP+ <=> Oxalosuccinate + NADPH + H+ (R01899, EC 1.1.1.42). Catalysed by isocitrate dehydrogenase: IDH2 (101921293), IDH1 (101923467).
- Oxalosuccinate <=> 2-Oxoglutarate. Oxalosuccinate <=> 2-Oxoglutarate + CO2 (R00268, EC 1.1.1.42). Catalysed by isocitrate dehydrogenase: IDH2, IDH1.
- (S)-Malate <=> Fumarate. (S)-Malate <=> Fumarate + H2O (R01082, EC 4.2.1.2). Catalysed by fumarate hydratase, class II: FH (101916283).
- D-Glucose 1-phosphate <=> alpha-D-Glucose 6-phosphate (R00959, EC 5.4.2.2). Catalysed by phosphoglucomutase: PGM1 (101921236); phosphoglucomutase / phosphopentomutase: PGM2 (101915117).
- alpha-D-Glucose 6-phosphate <=> beta-D-Glucose 6-phosphate (R02739, EC 5.3.1.9). Catalysed by glucose-6-phosphate isomerase: GPI (101911192).
- beta-D-Glucose 6-phosphate <=> D-Glucono-1,5-lactone 6-phosphate. beta-D-Glucose 6-phosphate + NADP+ <=> D-Glucono-1,5-lactone 6-phosphate + NADPH + H+ (R02736, EC 1.1.1.363, 1.1.1.49). Catalysed by hexose-6-phosphate dehydrogenase: H6PD (101919545).
- D-Glucono-1,5-lactone 6-phosphate <=> 6-Phospho-D-gluconate. D-Glucono-1,5-lactone 6-phosphate + H2O <=> 6-Phospho-D-gluconate (R02035, EC 3.1.1.31). Catalysed by 6-phosphogluconolactonase: PGLS (101911207); hexose-6-phosphate dehydrogenase: H6PD.
- 6-Phospho-D-gluconate <=> D-Ribulose 5-phosphate. 6-Phospho-D-gluconate + NADP+ <=> D-Ribulose 5-phosphate + CO2 + NADPH + H+ (R01528, EC 1.1.1.44). Catalysed by 6-phosphogluconate dehydrogenase: PGD (101920426).
- 6-Phospho-D-gluconate <=> D-Ribulose 5-phosphate. 6-Phospho-D-gluconate + NAD+ <=> D-Ribulose 5-phosphate + CO2 + NADH + H+ (R10221, EC 1.1.1.343). Catalysed by 6-phosphogluconate dehydrogenase: PGD.
- alpha-D-Glucose 6-phosphate <=> beta-D-Fructose 6-phosphate (R02740, EC 5.3.1.9). Catalysed by glucose-6-phosphate isomerase: GPI.
- alpha-D-Glucose 6-phosphate <=> D-Fructose 6-phosphate (R13199, EC 5.3.1.9). Catalysed by glucose-6-phosphate isomerase: GPI.
- D-Glucose 1-phosphate <=> D-Glucose 6-phosphate (R08639, EC 5.4.2.2). Catalysed by phosphoglucomutase: PGM1.
- D-Glucose 6-phosphate <=> D-Glucose. ATP + D-Glucose <=> ADP + D-Glucose 6-phosphate (R00299, EC 2.7.1.1, 2.7.1.2). Catalysed by hexokinase: HK3 (101917382), HK1 (101918504), HKDC1 (101918678), HK2 (101919932); glucokinase: GCK (101920472).
- D-Glucono-1,5-lactone <=> D-Gluconic acid. D-Glucono-1,5-lactone + H2O <=> D-Gluconic acid (R01519, EC 3.1.1.17). Catalysed by gluconolactonase: 101920914, 101921084.
- D-Gluconic acid <=> 6-Phospho-D-gluconate. ATP + D-Gluconic acid <=> ADP + 6-Phospho-D-gluconate (R01737, EC 2.7.1.12). Catalysed by gluconokinase: IDNK (101918472).
- D-Glucose 6-phosphate <=> D-Glucose. D-Glucose 6-phosphate + H2O <=> D-Glucose + Orthophosphate (R00303, EC 3.1.3.9). Catalysed by glucose-6-phosphatase: G6PC2 (101913376), G6PC3 (101914510), G6PC1 (101915055).
- D-Glucose 6-phosphate <=> D-Fructose 6-phosphate (R00771, EC 5.3.1.9). Catalysed by glucose-6-phosphate isomerase: GPI.
- D-Glucose 6-phosphate <=> 1D-myo-Inositol 3-phosphate (R07324, EC 5.5.1.4). Catalysed by myo-inositol-1-phosphate synthase: ISYNA1 (101910404).
- 1D-myo-Inositol 3-phosphate <=> myo-Inositol. 1D-myo-Inositol 3-phosphate + H2O <=> myo-Inositol + Orthophosphate (R01187, EC 3.1.3.25). Catalysed by myo-inositol-1(or 4)-monophosphatase: IMPA2 (101916145), IMPA1 (101919736).
- Starch <=> D-Glucose 1-phosphate. Starch + Orthophosphate <=> Amylose + D-Glucose 1-phosphate (R02111, EC 2.4.1.1). Catalysed by glycogen phosphorylase: PYGL (101912765), PYGB (101920493); glycogen debranching enzyme: AGL (101911809).
- Starch <=> Maltose + Dextrin. Starch <=> Dextrin + Maltose (R02112, EC 3.2.1.1). Catalysed by alpha-amylase: 101922137, 101922423.
- Maltodextrin <=> Maltose. Maltodextrin + H2O <=> Maltose (R11262, EC 3.2.1.1). Catalysed by alpha-amylase: 101922137, 101922423.
- Succinate <=> Succinyl-CoA. GTP + Succinate + CoA <=> GDP + Orthophosphate + Succinyl-CoA (R00432, EC 6.2.1.4). Catalysed by succinyl-CoA synthetase alpha subunit: SUCLG1 (101923850); succinyl-CoA synthetase beta subunit: SUCLA2 (101913274), SUCLG2 (101920575).
- Succinate <=> Succinyl-CoA. ITP + Succinate + CoA <=> IDP + Orthophosphate + Succinyl-CoA (R00727, EC 6.2.1.4). Catalysed by succinyl-CoA synthetase alpha subunit: SUCLG1; succinyl-CoA synthetase beta subunit: SUCLA2, SUCLG2.
- Succinate <=> Fumarate. Quinone + Succinate <=> Hydroquinone + Fumarate (R02164, EC 1.3.5.1). Catalysed by succinate dehydrogenase (ubiquinone) flavoprotein subunit: SDHA (101916111); succinate dehydrogenase (ubiquinone) iron-sulfur subunit: SDHB (101918141); succinate dehydrogenase (ubiquinone) cytochrome b560 subunit: SDHC (101915881); succinate dehydrogenase (ubiquinone) membrane anchor subunit: SDHD (101915216).
- L-Threonine <=> Glycine. L-Threonine <=> Glycine + Acetaldehyde (R00751, EC 4.1.2.48). Catalysed by threonine aldolase: 101917257.
- L-Threonine <=> 2-Oxobutanoate. L-Threonine <=> 2-Oxobutanoate + Ammonia (R00996, EC 4.3.1.19). Catalysed by threonine dehydratase: 101921879; L-serine/L-threonine ammonia-lyase: SDSL.
- Fe-coproporphyrin III <=> Coproporphyrin III. Fe-coproporphyrin III + 2 H+ <=> Coproporphyrin III + Fe2+ (R11329, EC 4.99.1.9). Catalysed by protoporphyrin/coproporphyrin ferrochelatase: FECH.
- Aminofructose 6-phosphate <=> Iminoerythrose 4-phosphate. Aminofructose 6-phosphate + D-Ribose 5-phosphate <=> Iminoerythrose 4-phosphate + Sedoheptulose 7-phosphate (R06590, EC 2.2.1.1). Catalysed by transketolase: TKT.
- Cadaverine <=> 5-Aminopentanal. Cadaverine + H2O + Oxygen <=> 5-Aminopentanal + Ammonia + Hydrogen peroxide (R06740, EC 1.4.3.21). Catalysed by primary-amine oxidase: AOC3, 101917818, 101918169.
- AMP <=> ADP. ADP + H2O <=> AMP + Orthophosphate (R00122, EC 3.6.1.5). Catalysed by apyrase: ENTPD3, ENTPD1, ENTPD8, 101918258.
- AMP <=> ADP. ATP + AMP <=> 2 ADP (R00127, EC 2.7.4.3). Catalysed by adenylate kinase: AK7 (101917618), AK2 (101918119), AK1 (101919180), AK5 (101919314), AK8 (101923511), AK4 (101924011); adenylate kinase: AK6 (101912803); adenylate/nucleoside-diphosphate kinase: AK9.
- AMP <=> IMP. AMP + H2O <=> IMP + Ammonia (R00181, EC 3.5.4.6). Catalysed by AMP deaminase: AMPD2 (101918699), AMPD3 (101919011), AMPD1 (101921823).
- IMP <=> 1-(5'-Phosphoribosyl)-5-formamido-4-imidazolecarboxamide. IMP + H2O <=> 1-(5'-Phosphoribosyl)-5-formamido-4-imidazolecarboxamide (R01127, EC 3.5.4.10). Catalysed by phosphoribosylaminoimidazolecarboxamide formyltransferase / IMP cyclohydrolase: ATIC (101911130).
- IMP <=> Xanthosine 5'-phosphate. IMP + NAD+ + H2O <=> Xanthosine 5'-phosphate + NADH + H+ (R01130, EC 1.1.1.205). Catalysed by IMP dehydrogenase: IMPDH1 (101921596), IMPDH2 (101923851).
- Xanthosine 5'-phosphate <=> Xanthine. Xanthosine 5'-phosphate + Diphosphate <=> Xanthine + 5-Phospho-alpha-D-ribose 1-diphosphate (R02142, EC 2.4.2.8). Catalysed by hypoxanthine phosphoribosyltransferase: 101916104, HPRT1 (101918264).
- Xanthosine 5'-phosphate <=> Xanthosine. Xanthosine 5'-phosphate + H2O <=> Xanthosine + Orthophosphate (R02719, EC 3.1.3.5). Catalysed by 5'-nucleotidase: NT5C2 (101910711), NT5C (101915241), NT5M (101915245), 101917341, NT5DC4 (101921091), NT5C1A (101922314); 5'-nucleotidase: NT5E (101911162).
- Xanthosine <=> Xanthine. Xanthosine + Orthophosphate <=> Xanthine + alpha-D-Ribose 1-phosphate (R02297, EC 2.4.2.1). Catalysed by purine-nucleoside phosphorylase: PNP (101912998).
- AMP <=> ADP. Nucleoside triphosphate + AMP <=> NDP + ADP (R00333, EC 2.7.4.10). Catalysed by nucleoside-triphosphate--adenylate kinase: AK3 (101916720).
- L-Asparagine <=> L-Aspartate. L-Asparagine + H2O <=> L-Aspartate + Ammonia (R00485, EC 3.5.1.1). Catalysed by L-asparaginase / beta-aspartyl-peptidase: ASRGL1 (101921691).
- Sulfate <=> Adenylyl sulfate. ATP + Sulfate <=> Diphosphate + Adenylyl sulfate (R00529, EC 2.7.7.4). Catalysed by 3'-phosphoadenosine 5'-phosphosulfate synthase: PAPSS1 (101912509), PAPSS2 (101915643).
- L-Asparagine <=> L-Aspartate. ATP + L-Aspartate + L-Glutamine + H2O <=> AMP + Diphosphate + L-Asparagine + L-Glutamate (R00578, EC 6.3.5.4). Catalysed by asparagine synthase (glutamine-hydrolysing): ASNS (101923620).
- N-Acetylornithine <=> L-Ornithine. N-Acetylornithine + H2O <=> Acetate + L-Ornithine (R00669, EC 3.5.1.14). Catalysed by aminoacylase: ACY1 (101918277).
- (S)-Lactate <=> Pyruvate. (S)-Lactate + NAD+ <=> Pyruvate + NADH + H+ (R00703, EC 1.1.1.27). Catalysed by L-lactate dehydrogenase: LDHB (101918523), 101924734.
- Ethanol <=> Acetaldehyde. Ethanol + NADP+ <=> Acetaldehyde + NADPH + H+ (R00746, EC 1.1.1.2). Catalysed by alcohol dehydrogenase (NADP+): AKR1A1 (101914281).
- Ethanol <=> Acetaldehyde. Ethanol + NAD+ <=> Acetaldehyde + NADH + H+ (R00754, EC 1.1.1.1). Catalysed by S-(hydroxymethyl)glutathione dehydrogenase / alcohol dehydrogenase: ADH5 (101920409); alcohol dehydrogenase 1/7: 101914499.
- 5-Phosphoribosylamine <=> 5-Phospho-alpha-D-ribose 1-diphosphate. 5-Phosphoribosylamine + Diphosphate + L-Glutamate <=> L-Glutamine + 5-Phospho-alpha-D-ribose 1-diphosphate + H2O (R01072, EC 2.4.2.14). Catalysed by amidophosphoribosyltransferase: PPAT (101919350).
- L-Leucine <=> 4-Methyl-2-oxopentanoate. L-Leucine + 2-Oxoglutarate <=> 4-Methyl-2-oxopentanoate + L-Glutamate (R01090, EC 2.6.1.42). Catalysed by branched-chain amino acid aminotransferase: BCAT1.
- Butanoyl-CoA <=> Crotonoyl-CoA. Butanoyl-CoA + FAD <=> FADH2 + Crotonoyl-CoA (R01175, EC 1.3.3.6, 1.3.8.1, 1.3.8.7). Catalysed by acyl-CoA oxidase: ACOX3, ACOX1; butyryl-CoA dehydrogenase: ACADS (101913588); acyl-CoA dehydrogenase: 101912214, ACADM (101919277); short-chain 2-methylacyl-CoA dehydrogenase: ACADSB (101917969).
- alpha-D-Glucose <=> beta-D-Glucose (R01602, EC 5.1.3.3). Catalysed by aldose 1-epimerase: GALM (101924428).
- beta-D-Glucose <=> beta-D-Glucose 6-phosphate. ATP + beta-D-Glucose <=> ADP + beta-D-Glucose 6-phosphate (R01600, EC 2.7.1.1, 2.7.1.2). Catalysed by hexokinase: HK3, HK1, HKDC1, HK2; glucokinase: GCK.
- beta-D-Glucose <=> beta-D-Glucose 6-phosphate. beta-D-Glucose + ADP <=> beta-D-Glucose 6-phosphate + AMP (R09086, EC 2.7.1.147). Catalysed by ADP-dependent glucokinase: ADPGK (101912436).
- alpha-D-Glucose <=> alpha-D-Glucose 6-phosphate. ATP + alpha-D-Glucose <=> ADP + alpha-D-Glucose 6-phosphate (R01786, EC 2.7.1.1, 2.7.1.2). Catalysed by hexokinase: HK3, HK1, HKDC1, HK2; glucokinase: GCK.
- (S)-3-Hydroxybutanoyl-CoA <=> Acetoacetyl-CoA. (S)-3-Hydroxybutanoyl-CoA + NAD+ <=> Acetoacetyl-CoA + NADH + H+ (R01975, EC 1.1.1.35). Catalysed by 3-hydroxyacyl-CoA dehydrogenase: HADH (101918111); enoyl-CoA hydratase / 3-hydroxyacyl-CoA dehydrogenase / 3,2-trans-enoyl-CoA isomerase: EHHADH (101918474).
- 2-Hexaprenyl-3-methyl-5-hydroxy-6-methoxy-1,4-benzoquinone <=> Ubiquinone-6. 2-Hexaprenyl-3-methyl-5-hydroxy-6-methoxy-1,4-benzoquinone + S-Adenosyl-L-methionine <=> Ubiquinone-6 + S-Adenosyl-L-homocysteine (R02175, EC 2.1.1.64). Catalysed by polyprenyldihydroxybenzoate methyltransferase / 3-demethylubiquinol 3-O-methyltransferase: COQ3.
- Bilirubin <=> Bilirubin beta-diglucuronide. 2 UDP-glucuronate + Bilirubin <=> 2 UDP + Bilirubin beta-diglucuronide (R02389, EC 2.4.1.17). Catalysed by glucuronosyltransferase: 101913401, UGT1A1 (101923845), UGT2A1 (101924619).
- Bilirubin beta-diglucuronide <=> D-Urobilinogen. Bilirubin beta-diglucuronide + 2 H2O + 3 Reduced acceptor <=> D-Urobilinogen + 2 D-Glucuronate + 3 Acceptor (R04979, EC 3.2.1.31). Catalysed by beta-glucuronidase: GUSB (101919900).
- Bilirubin <=> Biliverdin. Bilirubin + NAD+ <=> Biliverdin + NADH + H+ (R02391, EC 1.3.1.24). Catalysed by biliverdin reductase: BLVRA (101924606).
- Bilirubin <=> Biliverdin. Bilirubin + NADP+ <=> Biliverdin + NADPH + H+ (R02393, EC 1.3.1.24). Catalysed by biliverdin reductase: BLVRA.
- Prunasin <=> Mandelonitrile. Prunasin + H2O <=> Mandelonitrile + D-Glucose (R02558, EC 3.2.1.21). Catalysed by beta-glucosidase: 101914859; beta-glucosidase: GBA3.
- Long-chain acyl-CoA <=> Long-chain fatty acid. Long-chain acyl-CoA + H2O <=> Long-chain fatty acid + CoA (R09450, EC 3.1.2.2). Catalysed by acyl-coenzyme A thioesterase 7: ACOT7 (101917751).
- Long-chain acyl-CoA <=> Long-chain alcohol. Long-chain acyl-CoA + 2 NADPH + 2 H+ <=> Long-chain alcohol + 2 NADP+ + CoA (R10104, EC 1.2.1.84). Catalysed by alcohol-forming fatty acyl-CoA reductase: FAR1 (101921490), FAR2 (101921561).
- Prunasin <=> Amygdalin. Prunasin + D-Glucose <=> Amygdalin + H2O (R02985, EC 3.2.1.21). Catalysed by beta-glucosidase: 101914859; beta-glucosidase: GBA3.
- (S)-3-Hydroxybutanoyl-CoA <=> Crotonoyl-CoA. (S)-3-Hydroxybutanoyl-CoA <=> Crotonoyl-CoA + H2O (R03026, EC 4.2.1.17). Catalysed by enoyl-CoA hydratase: ECHS1 (101911475); enoyl-CoA hydratase / 3-hydroxyacyl-CoA dehydrogenase / 3,2-trans-enoyl-CoA isomerase: EHHADH; enoyl-CoA hydratase / long-chain 3-hydroxyacyl-CoA dehydrogenase: HADHA (101918262).
- (S)-2-Methylbutanoyl-CoA <=> 2-Methylbut-2-enoyl-CoA. (S)-2-Methylbutanoyl-CoA + Acceptor <=> 2-Methylbut-2-enoyl-CoA + Reduced acceptor (R03172, EC 1.3.8.1, 1.3.8.5, 1.3.8.7). Catalysed by butyryl-CoA dehydrogenase: ACADS; acyl-CoA dehydrogenase: 101912214, ACADM; short-chain 2-methylacyl-CoA dehydrogenase: ACADSB.
- Links (S)-2-Methylbutanoyl-CoA and CoA. (S)-2-Methylbutanoyl-CoA + Enzyme N6-(dihydrolipoyl)lysine <=> CoA + [Dihydrolipoyllysine-residue (2-methylpropanoyl)transferase] S-(2-methylbutanoyl)dihydrolipoyllysine (R03174, EC 2.3.1.168). Catalysed by 2-oxoisovalerate dehydrogenase E2 component (dihydrolipoyl transacylase): DBT (101920774).
- Calcidiol <=> Vitamin D3. Calcidiol + [Oxidized NADPH---hemoprotein reductase] + H2O <=> Vitamin D3 + [Reduced NADPH---hemoprotein reductase] + Oxygen (R03611, EC 1.14.14.24). Catalysed by vitamin D 25-hydroxylase: 101919940.
- 5-Phosphoribosylamine <=> 5'-Phosphoribosylglycinamide. ATP + 5-Phosphoribosylamine + Glycine <=> ADP + Orthophosphate + 5'-Phosphoribosylglycinamide (R04144, EC 6.3.4.13). Catalysed by phosphoribosylamine--glycine ligase / phosphoribosylglycinamide formyltransferase / phosphoribosylformylglycinamidine cyclo-ligase: GART (101917332), 101920107.
- 5'-Phosphoribosylglycinamide <=> 5'-Phosphoribosyl-N-formylglycinamide. 10-Formyltetrahydrofolate + 5'-Phosphoribosylglycinamide <=> Tetrahydrofolate + 5'-Phosphoribosyl-N-formylglycinamide (R04325, EC 2.1.2.2). Catalysed by phosphoribosylamine--glycine ligase / phosphoribosylglycinamide formyltransferase / phosphoribosylformylglycinamidine cyclo-ligase: GART, 101920107.
- 5'-Phosphoribosyl-N-formylglycinamide <=> 2-(Formamido)-N1-(5'-phosphoribosyl)acetamidine. ATP + 5'-Phosphoribosyl-N-formylglycinamide + L-Glutamine + H2O <=> ADP + Orthophosphate + 2-(Formamido)-N1-(5'-phosphoribosyl)acetamidine + L-Glutamate (R04463, EC 6.3.5.3). Catalysed by phosphoribosylformylglycinamidine synthase: PFAS (101919814).
- 2-(Formamido)-N1-(5'-phosphoribosyl)acetamidine <=> Aminoimidazole ribotide. ATP + 2-(Formamido)-N1-(5'-phosphoribosyl)acetamidine <=> ADP + Orthophosphate + Aminoimidazole ribotide (R04208, EC 6.3.3.1). Catalysed by phosphoribosylamine--glycine ligase / phosphoribosylglycinamide formyltransferase / phosphoribosylformylglycinamidine cyclo-ligase: GART, 101920107.
- 1-(5-Phospho-D-ribosyl)-5-amino-4-imidazolecarboxylate <=> Aminoimidazole ribotide. 1-(5-Phospho-D-ribosyl)-5-amino-4-imidazolecarboxylate <=> Aminoimidazole ribotide + CO2 (R04209, EC 4.1.1.21). Catalysed by phosphoribosylaminoimidazole carboxylase / phosphoribosylaminoimidazole-succinocarboxamide synthase: PAICS (101919014).
- 1-(5-Phospho-D-ribosyl)-5-amino-4-imidazolecarboxylate <=> 1-(5'-Phosphoribosyl)-5-amino-4-(N-succinocarboxamide)-imidazole. ATP + 1-(5-Phospho-D-ribosyl)-5-amino-4-imidazolecarboxylate + L-Aspartate <=> ADP + Orthophosphate + 1-(5'-Phosphoribosyl)-5-amino-4-(N-succinocarboxamide)-imidazole (R04591, EC 6.3.2.6). Catalysed by phosphoribosylaminoimidazole carboxylase / phosphoribosylaminoimidazole-succinocarboxamide synthase: PAICS.
- 1-(5'-Phosphoribosyl)-5-amino-4-(N-succinocarboxamide)-imidazole <=> 1-(5'-Phosphoribosyl)-5-amino-4-imidazolecarboxamide. 1-(5'-Phosphoribosyl)-5-amino-4-(N-succinocarboxamide)-imidazole <=> Fumarate + 1-(5'-Phosphoribosyl)-5-amino-4-imidazolecarboxamide (R04559, EC 4.3.2.2). Catalysed by adenylosuccinate lyase: ADSL (101917684).
- 1-(5'-Phosphoribosyl)-5-amino-4-imidazolecarboxamide <=> 1-(5'-Phosphoribosyl)-5-formamido-4-imidazolecarboxamide. 10-Formyltetrahydrofolate + 1-(5'-Phosphoribosyl)-5-amino-4-imidazolecarboxamide <=> Tetrahydrofolate + 1-(5'-Phosphoribosyl)-5-formamido-4-imidazolecarboxamide (R04560, EC 2.1.2.3). Catalysed by phosphoribosylaminoimidazolecarboxamide formyltransferase / IMP cyclohydrolase: ATIC.
- (2S,3S)-3-Hydroxy-2-methylbutanoyl-CoA <=> 2-Methylacetoacetyl-CoA. (2S,3S)-3-Hydroxy-2-methylbutanoyl-CoA + NAD+ <=> 2-Methylacetoacetyl-CoA + NADH + H+ (R04203, EC 1.1.1.178, 1.1.1.35). Catalysed by 3-hydroxyacyl-CoA dehydrogenase: HADH; enoyl-CoA hydratase / 3-hydroxyacyl-CoA dehydrogenase / 3,2-trans-enoyl-CoA isomerase: EHHADH; 3-hydroxyacyl-CoA dehydrogenase / 3-hydroxy-2-methylbutyryl-CoA dehydrogenase: HSD17B10 (101922240).
- (2S,3S)-3-Hydroxy-2-methylbutanoyl-CoA <=> 2-Methylbut-2-enoyl-CoA. (2S,3S)-3-Hydroxy-2-methylbutanoyl-CoA <=> 2-Methylbut-2-enoyl-CoA + H2O (R04204, EC 4.2.1.17). Catalysed by enoyl-CoA hydratase: ECHS1; enoyl-CoA hydratase / 3-hydroxyacyl-CoA dehydrogenase / 3,2-trans-enoyl-CoA isomerase: EHHADH; enoyl-CoA hydratase / long-chain 3-hydroxyacyl-CoA dehydrogenase: HADHA.
- Lathosterol <=> 7-Dehydrocholesterol. Lathosterol + 2 Ferrocytochrome b5 + Oxygen + 2 H+ <=> 7-Dehydrocholesterol + 2 Ferricytochrome b5 + 2 H2O (R07215, EC 1.14.19.20). Catalysed by Delta7-sterol 5-desaturase: SC5D.
- 1,7-Dimethylxanthine <=> 5-Acetylamino-6-formylamino-3-methyluracil (R07940, EC 2.3.1.5). Catalysed by arylamine N-acetyltransferase: 101913996, 101915036, 101915205.
- 1,7-Dimethylxanthine <=> 1,7-Dimethyluric acid. 1,7-Dimethylxanthine + Oxygen + H2O <=> 1,7-Dimethyluric acid + Hydrogen peroxide (R07977, EC 1.17.3.2). Catalysed by xanthine dehydrogenase/oxidase: XDH (101918653).
- alpha-D-Glucose <=> alpha-D-Glucose 6-phosphate. alpha-D-Glucose + ADP <=> alpha-D-Glucose 6-phosphate + AMP (R09085, EC 2.7.1.147). Catalysed by ADP-dependent glucokinase: ADPGK.
- Very-long-chain (3R)-3-hydroxyacyl-CoA <=> Very-long-chain 3-oxoacyl-CoA. Very-long-chain (3R)-3-hydroxyacyl-CoA + NADP+ <=> Very-long-chain 3-oxoacyl-CoA + NADPH + H+ (R10826, EC 1.1.1.330). Catalysed by 17beta-estradiol 17-dehydrogenase / very-long-chain 3-oxoacyl-CoA reductase: HSD17B12 (101917180).
- Very-long-chain (3R)-3-hydroxyacyl-CoA <=> Very-long-chain trans-2,3-dehydroacyl-CoA. Very-long-chain (3R)-3-hydroxyacyl-CoA <=> Very-long-chain trans-2,3-dehydroacyl-CoA + H2O (R10827, EC 4.2.1.134). Catalysed by very-long-chain (3R)-3-hydroxyacyl-CoA dehydratase: HACD4 (101913688), HACD3 (101913832), HACD1 (101917611), HACD2 (101924533).
- Very-long-chain trans-2,3-dehydroacyl-CoA <=> Very-long-chain acyl-CoA. Very-long-chain acyl-CoA + NADP+ <=> Very-long-chain trans-2,3-dehydroacyl-CoA + NADPH + H+ (R10828, EC 1.3.1.93). Catalysed by very-long-chain enoyl-CoA reductase: TECR (101910412), 101911436.
- UDP-glucose <=> D-Glucose 1-phosphate. UDP-glucose + H2O <=> UMP + D-Glucose 1-phosphate (R00287, EC 3.6.1.9). Catalysed by ectonucleotide pyrophosphatase/phosphodiesterase family member 1/3: ENPP3 (101922223), ENPP1 (101923444).
- UDP-glucose <=> D-Glucose 1-phosphate. UTP + D-Glucose 1-phosphate <=> Diphosphate + UDP-glucose (R00289, EC 2.7.7.9). Catalysed by UTP--glucose-1-phosphate uridylyltransferase: UGP2 (101913305).
- UDP-glucose <=> Amylose. UDP-glucose + Amylose <=> UDP + Amylose (R00292, EC 2.4.1.11). Catalysed by glycogen synthase: GYS2 (101918224); glycogenin: GYG2 (101918206), GYG1 (101922940).
- D-Fructose <=> D-Fructose 6-phosphate. ATP + D-Fructose <=> ADP + D-Fructose 6-phosphate (R00760, EC 2.7.1.1). Catalysed by hexokinase: HK3, HK1, HKDC1, HK2.
- Sucrose <=> D-Fructose. Sucrose + H2O <=> D-Fructose + D-Glucose (R00801, EC 3.2.1.20). Catalysed by maltase-glucoamylase: SI (101919765); lysosomal alpha-glucosidase: GAA (101918651), 101924021; neutral alpha-glucosidase C: GANC (101914244).
- (S)-3-Methyl-2-oxopentanoic acid + Enzyme N6-(lipoyl)lysine <=> [Dihydrolipoyllysine-residue (2-methylpropanoyl)transferase] S-(2-methylbutanoyl)dihydrolipoyllysine + CO2 (R04225, EC 1.2.4.4). Catalysed by 2-oxoisovalerate dehydrogenase E1 component subunit alpha: BCKDHA (101913651); 2-oxoisovalerate dehydrogenase E1 component subunit beta: BCKDHB (101918832).
- Episterol + 2 Ferrocytochrome b5 + Oxygen + 2 H+ <=> 5,7,24(28)-Ergostatrienol + 2 Ferricytochrome b5 + 2 H2O (R07505). Catalysed by Delta7-sterol 5-desaturase: SC5D.
- Enzyme N6-(dihydrolipoyl)lysine + NAD+ <=> Enzyme N6-(lipoyl)lysine + NADH + H+ (R07618, EC 1.8.1.4). Catalysed by dihydrolipoyl dehydrogenase: DLD.

[Other genes on the map]
- PDHX (101910899): pyruvate dehydrogenase complex component X [K13997]
- BPNT2 (101913553): inositol monophosphatase domain containing 1 [K15759; EC 3.1.3.7]

[Modules complete in this genome]
- C10-C20 isoprenoid biosynthesis, non-plant eukaryotes (M00367)
- C5 isoprenoid biosynthesis, mevalonate pathway (M00095)
